A KEGG organism pathway
Organism: Mycobacterium intracellulare ATCC 13950 (Prokaryotes > Bacteria > Actinomycetota > Mycobacterium)
The steps and any description are KEGG's general ones. This genome's genes are matched to them by orthology.

[Reaction sequence 1]
1) UDP => dUDP. dUDP + Thioredoxin disulfide + H2O <=> Thioredoxin + UDP (R02018, EC 1.17.4.1). Catalysed by ribonucleoside-diphosphate reductase alpha chain: OCU_37550; ribonucleoside-diphosphate reductase beta chain: OCU_37470, OCU_48450, OCU_45640.
2) dUDP <=> dUTP. ATP + dUDP <=> ADP + dUTP (R02331, EC 2.7.4.6). Catalysed by nucleoside-diphosphate kinase: OCU_18070.
3) dUTP => dUMP. dUTP + H2O <=> dUMP + Diphosphate (R02100, EC 3.6.1.23). Catalysed by dUTP diphosphatase: OCU_34210.
4) dUMP => dTMP. dUMP + 5,10-Methylenetetrahydrofolate <=> Dihydrofolate + dTMP (R02101, EC 2.1.1.45). Catalysed by thymidylate synthase: OCU_34820. Alternatively: 5,10-Methylenetetrahydrofolate + dUMP + NADPH + H+ <=> Tetrahydrofolate + dTMP + NADP+ (R06613, EC 2.1.1.148). Catalysed by thymidylate synthase (FAD): OCU_34780.
5) dTMP => dTDP. ATP + dTMP <=> ADP + dTDP (R02094, EC 2.7.4.9). Catalysed by dTMP kinase: OCU_40600.
6) dTDP <=> dTTP. ATP + dTDP <=> ADP + dTTP (R02093, EC 2.7.4.6). Catalysed by nucleoside-diphosphate kinase: OCU_18070.

[Reaction sequence 2]
1) UMP <=> UDP. ATP + UMP <=> ADP + UDP (R00158, EC 2.7.4.22). Catalysed by uridylate kinase: OCU_35670.
2) UDP <=> UTP. ATP + UDP <=> ADP + UTP (R00156, EC 2.7.4.6). Catalysed by nucleoside-diphosphate kinase: OCU_18070.
3) UTP => CTP. ATP + UTP + Ammonia <=> ADP + Orthophosphate + CTP (R00571, EC 6.3.4.2). Catalysed by CTP synthase: OCU_29060. Alternatively: ATP + UTP + L-Glutamine + H2O <=> ADP + Orthophosphate + CTP + L-Glutamate (R00573, EC 6.3.4.2). Catalysed by CTP synthase: OCU_29060.
4) CTP <=> CDP. ATP + CDP <=> ADP + CTP (R00570, EC 2.7.4.6). Catalysed by nucleoside-diphosphate kinase: OCU_18070.

[Reaction sequence 3]
1) ADP => dADP. dADP + Thioredoxin disulfide + H2O <=> Thioredoxin + ADP (R02017, EC 1.17.4.1). Catalysed by ribonucleoside-diphosphate reductase alpha chain: OCU_37550; ribonucleoside-diphosphate reductase beta chain: OCU_37470, OCU_48450, OCU_45640.
2) dADP => dATP. ATP + dADP <=> ADP + dATP (R01137, EC 2.7.4.6). Catalysed by nucleoside-diphosphate kinase: OCU_18070.
3) New starting compound: GDP => dGDP. dGDP + Thioredoxin disulfide + H2O <=> GDP + Thioredoxin (R02019, EC 1.17.4.1). Catalysed by ribonucleoside-diphosphate reductase alpha chain: OCU_37550; ribonucleoside-diphosphate reductase beta chain: OCU_37470, OCU_48450, OCU_45640.
4) dGDP => dGTP. ATP + dGDP <=> ADP + dGTP (R01857, EC 2.7.4.6). Catalysed by nucleoside-diphosphate kinase: OCU_18070.
5) New starting compound: CDP => dCDP. dCDP + Thioredoxin disulfide + H2O <=> Thioredoxin + CDP (R02024, EC 1.17.4.1). Catalysed by ribonucleoside-diphosphate reductase alpha chain: OCU_37550; ribonucleoside-diphosphate reductase beta chain: OCU_37470, OCU_48450, OCU_45640.
6) dCDP <=> dCTP. ATP + dCDP <=> ADP + dCTP (R02326, EC 2.7.4.6). Catalysed by nucleoside-diphosphate kinase: OCU_18070.
7) New starting compound: UDP => dUDP. Reaction R02018 (OCU_37550, OCU_37470, OCU_48450, OCU_45640), as in step 1 of reaction sequence 1.
8) dUDP <=> dUTP. Reaction R02331 (OCU_18070), as in step 2 of reaction sequence 1.

[Reaction sequence 4]
1) L-Glutamine => Carbamoyl phosphate. 2 ATP + L-Glutamine + HCO3- + H2O <=> 2 ADP + Orthophosphate + L-Glutamate + Carbamoyl phosphate (R00575, EC 6.3.5.5). Catalysed by carbamoyl-phosphate synthase large subunit: OCU_32260; carbamoyl-phosphate synthase small subunit: OCU_32270.
2) Carbamoyl phosphate => N-Carbamoyl-L-aspartate. Carbamoyl phosphate + L-Aspartate <=> Orthophosphate + N-Carbamoyl-L-aspartate (R01397, EC 2.1.3.2). Catalysed by aspartate carbamoyltransferase catalytic subunit: OCU_32300.
3) N-Carbamoyl-L-aspartate <=> (S)-Dihydroorotate. (S)-Dihydroorotate + H2O <=> N-Carbamoyl-L-aspartate (R01993, EC 3.5.2.3). Catalysed by dihydroorotase: OCU_32290.
4) (S)-Dihydroorotate <=> Orotate. (S)-Dihydroorotate + Quinone <=> Orotate + Hydroquinone (R01868, EC 1.3.5.2). Catalysed by dihydroorotate dehydrogenase: OCU_23440.
5) Orotate + 5-Phospho-alpha-D-ribose 1-diphosphate <=> Orotidine 5'-phosphate. Orotidine 5'-phosphate + Diphosphate <=> Orotate + 5-Phospho-alpha-D-ribose 1-diphosphate (R01870, EC 2.4.2.10). Catalysed by orotate phosphoribosyltransferase: OCU_46740.
6) Orotidine 5'-phosphate => UMP. Orotidine 5'-phosphate <=> UMP + CO2 (R00965, EC 4.1.1.23). Catalysed by orotidine-5'-phosphate decarboxylase: OCU_32250.

[Further reactions]
  (Z)-3-Ureidoacrylate peracid => (Z)-3-Peroxyaminoacrylate. (Z)-3-Ureidoacrylate peracid + H2O <=> (Z)-3-Peroxyaminoacrylate + Carbamate (R09947, EC 3.5.1.110). Catalysed by ureidoacrylate peracid hydrolase: OCU_03290.
  Uracil => UMP. UMP + Diphosphate <=> Uracil + 5-Phospho-alpha-D-ribose 1-diphosphate (R00966, EC 2.4.2.9). Catalysed by pyrimidine operon attenuation protein / uracil phosphoribosyltransferase: OCU_32310.
  dUMP => dUDP. ATP + dUMP <=> ADP + dUDP (R02098, EC 2.7.4.9). Catalysed by dTMP kinase: OCU_40600.
  Deoxyuridine <=> Uracil. Deoxyuridine + Orthophosphate <=> Uracil + 2-Deoxy-D-ribose 1-phosphate (R02484, EC 2.4.2.4). Catalysed by thymidine phosphorylase: OCU_41520.
  Thymidine <=> Thymine + 2-Deoxy-D-ribose 1-phosphate. Thymidine + Orthophosphate <=> Thymine + 2-Deoxy-D-ribose 1-phosphate (R01570, EC 2.4.2.4). Catalysed by thymidine phosphorylase: OCU_41520.
  dTTP => dTMP. dTTP + H2O <=> dTMP + Diphosphate (R11323, EC 3.6.1.9, 3.6.1.-). Catalysed by nucleoside triphosphate diphosphatase: OCU_10510; nucleoside triphosphate pyrophosphatase: OCU_41100.
  Ureidoacrylate => Aminoacrylate + Carbamate. Ureidoacrylate + H2O <=> Aminoacrylate + Carbamate (R09980, EC 3.5.1.110). Catalysed by ureidoacrylate peracid hydrolase: OCU_03290.
  UTP => UMP. UTP + H2O <=> UMP + Diphosphate (R00662, EC 3.6.1.9, 3.6.1.-). Catalysed by nucleoside triphosphate diphosphatase: OCU_10510; nucleoside triphosphate pyrophosphatase: OCU_41100.
  CTP => CMP. CTP + H2O <=> CMP + Diphosphate (R00515, EC 3.6.1.9, 3.6.1.-). Catalysed by nucleoside triphosphate diphosphatase: OCU_10510; nucleoside triphosphate pyrophosphatase: OCU_41100.
  Cytosine => Uracil. Cytosine + H2O <=> Uracil + Ammonia (R00974, EC 3.5.4.1). Catalysed by cytosine/creatinine deaminase: OCU_21930.
  CMP <=> CDP. ATP + CMP <=> ADP + CDP (R00512, EC 2.7.4.25). Catalysed by CMP/dCMP kinase: OCU_28980.
  dCMP <=> dCDP. ATP + dCMP <=> ADP + dCDP (R01665, EC 2.7.4.25). Catalysed by CMP/dCMP kinase: OCU_28980.
  2'-Deoxy-5-hydroxymethylcytidine-5'-diphosphate => 2'-Deoxy-5-hydroxymethylcytidine-5'-triphosphate. 2'-Deoxy-5-hydroxymethylcytidine-5'-diphosphate + ATP <=> 2'-Deoxy-5-hydroxymethylcytidine-5'-triphosphate + ADP (R00139, EC 2.7.4.6). Catalysed by nucleoside-diphosphate kinase: OCU_18070.
  Deoxycytidine => Deoxyuridine. Deoxycytidine + H2O <=> Deoxyuridine + Ammonia (R02485, EC 3.5.4.5). Catalysed by cytidine deaminase: OCU_41530.
  dCTP => dUTP. dCTP + H2O <=> dUTP + Ammonia (R02325, EC 3.5.4.13). Catalysed by dCTP deaminase: OCU_47090.
  Cytidine => Uridine. Cytidine + H2O <=> Uridine + Ammonia (R01878, EC 3.5.4.5). Catalysed by cytidine deaminase: OCU_41530.
  5-Methylcytosine => Thymine. 5-Methylcytosine + H2O <=> Thymine + Ammonia (R01411, EC 3.5.4.1). Catalysed by cytosine/creatinine deaminase: OCU_21930.

This pathway is Pyrimidine metabolism - Mycobacterium intracellulare ATCC 13950.
KEGG pathway mia00240
Class: Metabolism > Nucleotide metabolism

[Modules complete in this genome]
  Pyrimidine ribonucleotide biosynthesis, UMP => UDP/UTP,CDP/CTP (M00052)
  Deoxyribonucleotide biosynthesis, ADP/GDP/CDP/UDP => dATP/dGTP/dCTP/dUTP (M00053)
  Pyrimidine deoxyribonucleotide biosynthesis, UDP => dTTP (M00938)
